One subsystem of Pseudomonas_aeruginosa_M1608_SEED_model (liaochen1988/Source_code_for_Pseudomonas_Metabolomics_Paper), a genome-scale metabolic model of Pseudomonas aeruginosa: 35 reactions and 44 genes.
The model file names no subsystems; reactions are grouped by the subsystem or pathway that their identifiers have in BiGG, VMH, KEGG or MetaCyc, so a group may be only a fragment of its pathway.

1. trans-4-Hydroxy-L-proline 2-epimerase, EC 5.1.1.8
   trans-4-Hydroxy-L-proline <-> cis-4-Hydroxy-D-proline  (cytosol_0)
   Genes: fig|287.6622.peg.2250

2. cis-4-Hydroxy-D-proline:oxygen oxidoreductase (deaminating), EC 1.4.3.3
   O2 + cis-4-Hydroxy-D-proline -> H2O2 + H+ + 1-Pyrroline-4-hydroxy-2-carboxylate  (cytosol_0)
   Genes: fig|287.6622.peg.2249

3. Creatinine iminohydrolase, EC 3.5.4.1, 3.5.4.21
   H2O + H+ + Creatinine <-> NH3 + N-Methylhydantoin  (cytosol_0)
   Genes: fig|287.6622.peg.1001 or fig|287.6622.peg.1008

4. 1-Pyrroline-4-hydroxy-2-carboxylate aminohydrolase (decyclizing), EC 3.5.4.22
   NH3 + 2,5-Dioxopentanoate -> H2O + H+ + 1-Pyrroline-4-hydroxy-2-carboxylate  (cytosol_0)
   Genes: fig|287.6622.peg.2235 or fig|287.6622.peg.999

5. gamma-glutamyl-gamma aminobutyric acid dehydrogenase, EC 1.2.1.-
   H2O + NADP + gamma-glutamyl-gamma-butyraldehyde -> NADPH + 2 H+ + gamma-Glutamyl-GABA  (cytosol_0)
   Genes: fig|287.6622.peg.4072

6. L-Arginine iminohydrolase, EC 3.5.3.6
   H2O + L-Arginine -> NH3 + Citrulline  (cytosol_0)
   Genes: fig|287.6622.peg.5680 or fig|287.6622.peg.5680

7. 4-Guanidinobutanamide amidohydrolase, EC 3.5.1.4
   H2O + 4-Guanidinobutanamide -> NH3 + 4-Guanidinobutanoate  (cytosol_0)
   Genes: fig|287.6622.peg.4591 or fig|287.6622.peg.4832 or fig|287.6622.peg.4358

8. 4-Guanidinobutanoate amidinohydrolase, EC 3.5.3.7
   H2O + 4-Guanidinobutanoate <-> Urea + GABA  (cytosol_0)
   Genes: fig|287.6622.peg.531

9. L Arginine 4 aminobutanoate amidinotransferase, EC 2.1.4.1
   L-Arginine + GABA <-> Ornithine + 4-Guanidinobutanoate  (cytosol_0)
   Genes: fig|287.6622.peg.3730

10. N2-Acetyl-L-ornithine:L-glutamate N-acetyltransferase, EC 2.3.1.35
   L-Glutamate + N-Acetylornithine <-> Ornithine + N-Acetyl-L-glutamate  (cytosol_0)
   Genes: fig|287.6622.peg.1446

11. L ornithine carboxy lyase putrescine forming, EC 4.1.1.17
   Ornithine + H+ -> CO2 + Putrescine  (cytosol_0)
   Genes: fig|287.6622.peg.5792

12. L ornithine ammonia lyase cyclizing L proline forming, EC 4.3.1.12
   Ornithine <-> NH3 + L-Proline  (cytosol_0)
   Genes: fig|287.6622.peg.4902 or fig|287.6622.peg.5403

13. L-Proline:NADP+ 5-oxidoreductase, EC 1.5.1.2
   NADP + L-Proline <-> NADPH + 2 H+ + 1-Pyrroline-5-carboxylate  (cytosol_0)
   Genes: fig|287.6622.peg.485

14. L-Proline:NAD+ 5-oxidoreductase, EC 1.5.1.2
   NAD + L-Proline <-> NADH + 2 H+ + 1-Pyrroline-5-carboxylate  (cytosol_0)
   Genes: fig|287.6622.peg.485

15. proline racemase, EC 5.1.1.4
   L-Proline <-> D-Proline  (cytosol_0)
   Genes: fig|287.6622.peg.2250

16. D-Proline:oxygen oxidoreductase (deaminating), EC 1.4.3.3
   O2 + D-Proline -> H2O2 + H+ + 1-Pyrroline-2-carboxylate  (cytosol_0)
   Genes: fig|287.6622.peg.2249

17. N2-Acetyl-L-ornithine amidohydrolase, EC 3.5.1.14, 3.5.1.16
   H2O + N-Acetylornithine <-> Acetate + Ornithine  (cytosol_0)
   Genes: fig|287.6622.peg.2636

18. Carbamoyl-phosphate:L-ornithine carbamoyltransferase, EC 2.1.3.3
   Ornithine + Carbamoylphosphate -> Phosphate + H+ + Citrulline  (cytosol_0)
   Genes: fig|287.6622.peg.4525 or fig|287.6622.peg.5681

19. L arginine carboxy lyase agmatine forming, EC 4.1.1.19
   L-Arginine + H+ -> CO2 + Agmatine  (cytosol_0)
   Genes: fig|287.6622.peg.5330

20. Agmatine iminohydrolase, EC 3.5.3.12
   H2O + Agmatine -> NH3 + N-Carbamoylputrescine  (cytosol_0)
   Genes: fig|287.6622.peg.2200 or fig|287.6622.peg.378

21. carbamoyl-phosphate:N2-acetyl-L-ornithine carbamoyltransferase, EC 2.1.3.9
   Carbamoylphosphate + N-Acetylornithine -> Phosphate + H+ + N-Acetyl-L-citrulline  (cytosol_0)
   Genes: fig|287.6622.peg.648

22. 4-Aminobutyraldehyde:NAD+ oxidoreductase, EC 1.2.1.3
   H2O + NADP + 4-Aminobutanal -> NADPH + 2 H+ + GABA  (cytosol_0)
   Genes: fig|287.6622.peg.5077 or fig|287.6622.peg.857 or fig|287.6622.peg.281 or fig|287.6622.peg.456 or fig|287.6622.peg.5826

23. 4-aminobutanal:NAD+ 1-oxidoreductase, EC 1.2.1.-, 1.2.1.19, 1.2.1.3
   H2O + NAD + 4-Aminobutanal -> NADH + 2 H+ + GABA  (cytosol_0)
   Genes: (fig|287.6622.peg.857 or fig|287.6622.peg.5077 or fig|287.6622.peg.5826 or fig|287.6622.peg.456 or fig|287.6622.peg.281) or fig|287.6622.peg.2975 or fig|287.6622.peg.4072

24. rxn05126, EC 1.2.1.-
   H2O + NAD + gamma-glutamyl-gamma-butyraldehyde -> NADH + 2 H+ + gamma-Glutamyl-GABA  (cytosol_0)
   Genes: fig|287.6622.peg.4072

25. N2-succinyl-L-arginine iminohydrolase (decarboxylating), EC 2.6.1.69, 3.5.3.23
   2 H2O + 2 H+ + N2-Succinyl-L-arginine -> CO2 + 2 NH3 + N2-Succinyl-L-ornithine  (cytosol_0)
   Genes: fig|287.6622.peg.1835 or fig|287.6622.peg.5680

26. N2-succinyl-L-ornithine:2-oxoglutarate 5-aminotransferase, EC 2.6.1.13, 2.6.1.81
   2-Oxoglutarate + N2-Succinyl-L-ornithine <-> L-Glutamate + N-Succinyl-L-glutamate 5-semialdehyde  (cytosol_0)
   Genes: fig|287.6622.peg.1831

27. ATP:L-glutamate 5-phosphotransferase, EC 2.7.2.11
   ATP + L-Glutamate <-> ADP + L-Glutamyl 5-phosphate  (cytosol_0)
   Genes: fig|287.6622.peg.1138

28. L glutamate 5 semialdehyde NADP 5 oxidoreductase phosphorylating, EC 1.2.1.41
   NADPH + H+ + L-Glutamyl 5-phosphate -> NADP + Phosphate + L-Glutamate5-semialdehyde  (cytosol_0)
   Genes: fig|287.6622.peg.5063

29. L-glutamate 5-semialdehyde dehydratase (spontaneous)
   L-Glutamate5-semialdehyde -> H2O + H+ + 1-Pyrroline-5-carboxylate  (cytosol_0)
   Genes: unknown gene

30. L-Glutamate 5-semialdehyde:NAD+ oxidoreductase, EC 1.2.1.88, 1.5.1.12
   H2O + NAD + L-Glutamate5-semialdehyde -> NADH + L-Glutamate + 2 H+  (cytosol_0)
   Genes: fig|287.6622.peg.1702

31. Acetyl-CoA:L-glutamate N-acetyltransferase, EC 2.3.1.1
   Acetyl-CoA + L-Glutamate -> CoA + H+ + N-Acetyl-L-glutamate  (cytosol_0)
   Genes: fig|287.6622.peg.5714 or fig|287.6622.peg.1446

32. N-succinyl-L-glutamate amidohydrolase, EC 3.5.1.96
   H2O + N-Succinyl-L-glutamate <-> L-Glutamate + Succinate  (cytosol_0)
   Genes: fig|287.6622.peg.1837 or fig|287.6622.peg.1837

33. N-succinyl-L-glutamate 5-semialdehyde:NAD+ oxidoreductase, EC 1.2.1.-, 1.2.1.71
   H2O + NAD + N-Succinyl-L-glutamate 5-semialdehyde -> NADH + 2 H+ + N-Succinyl-L-glutamate  (cytosol_0)
   Genes: fig|287.6622.peg.1834

34. N acetyl L glutamate 5 semialdehyde NADP 5 oxidoreductase phosphrylating, EC 1.2.1.38
   NADPH + H+ + n-acetylglutamyl-phosphate -> NADP + Phosphate + 2-Acetamido-5-oxopentanoate  (cytosol_0)
   Genes: fig|287.6622.peg.763

35. Urea-1-carboxylate amidohydrolase, EC 3.5.1.54
   H2O + 3 H+ + Allophanate -> 2 CO2 + 2 NH3  (cytosol_0)
   Genes: (fig|287.6622.peg.1334 or fig|287.6622.peg.592) and (fig|287.6622.peg.1335 or fig|287.6622.peg.593)

Genes: fig|287.6622.peg.2250, fig|287.6622.peg.1831, fig|287.6622.peg.1138, fig|287.6622.peg.5714, fig|287.6622.peg.1446, fig|287.6622.peg.1001, fig|287.6622.peg.1008, fig|287.6622.peg.5792, fig|287.6622.peg.2235, fig|287.6622.peg.999, fig|287.6622.peg.4072, fig|287.6622.peg.5680, fig|287.6622.peg.4902, fig|287.6622.peg.5403, fig|287.6622.peg.2249, fig|287.6622.peg.4591, fig|287.6622.peg.4832, fig|287.6622.peg.4358, fig|287.6622.peg.5330, fig|287.6622.peg.531, fig|287.6622.peg.485, fig|287.6622.peg.648, fig|287.6622.peg.1834, fig|287.6622.peg.2636, fig|287.6622.peg.3730, fig|287.6622.peg.1837, fig|287.6622.peg.5077, fig|287.6622.peg.857, fig|287.6622.peg.281, fig|287.6622.peg.456, fig|287.6622.peg.5826, fig|287.6622.peg.2975, fig|287.6622.peg.1835, fig|287.6622.peg.5063, fig|287.6622.peg.763, fig|287.6622.peg.1702, fig|287.6622.peg.1334, fig|287.6622.peg.592, fig|287.6622.peg.1335, fig|287.6622.peg.593, fig|287.6622.peg.2200, fig|287.6622.peg.378, fig|287.6622.peg.4525, fig|287.6622.peg.5681

Subsystem: Arginine and proline metabolism